One subsystem of pcSecKmarx_NG (edkerk/pcSecYeastSpecies), a genome-scale metabolic model of an organism or community that the file does not name: 21501 reactions and 269 genes (part 6 of 104).
The model file names no subsystems; reactions are grouped by the subsystem or pathway that their identifiers have in BiGG, VMH, KEGG or MetaCyc, so a group may be only a fragment of its pathway.

reaction | equation | compartment | EC | gene rule | PMID
KLMA_10342_COPII_common_ERGLA_Ypt1p_Uso1p_bug1p_Bet3p_Bet5p_Trs20p_Trs23p_Trs31p_Trs33p COPII fusion | H2O [cytoplasm] + GTP [cytoplasm] + KLMA 10342 COP coated [cytoplasm] -> H+ [cytoplasm] + phosphate [cytoplasm] + GDP [cytoplasm] + KLMA_10342[Golgi] [Golgi] | several | - | - | -
KLMA_10350_M9_ER demanosylation_s_ERAD3A_sec_Mns1p_complex | 3 H2O[endoplasmic reticulum] + KLMA_10350_M9_misf_G1 [endoplasmic reticulum] -> 3 D-mannose [endoplasmic reticulum] + KLMA_10350_M9_misf_G2 [endoplasmic reticulum] | several | - | - | -
KLMA_10350_M9_ERNG_FL_NG_Htm1p_Pdi1P complex ER demanosylation | 3 H2O[endoplasmic reticulum] + KLMA_10350_M9_misf_G2 [endoplasmic reticulum] -> 3 D-mannose [endoplasmic reticulum] + KLMA_10350_M9_misf_G3 [endoplasmic reticulum] | several | - | - | -
KLMA 10350 M9 cycle accumulation sec acc kar2p complex | 110 H2O[endoplasmic reticulum] + 110 ATP [endoplasmic reticulum] + KLMA_10350_M9_misf2 [endoplasmic reticulum] -> 110 H+[endoplasmic reticulum] + 110 phosphate [endoplasmic reticulum] + 110 ADP [endoplasmic reticulum] + KLMA_10350_M9_misfolding_acc [endoplasmic reticulum] | several | - | - | -
KLMA 10353 ERAD misfold sec Kar2p complex | 4 H2O[endoplasmic reticulum] + 4 ATP [endoplasmic reticulum] + KLMA_10353 [endoplasmic reticulum] -> 4 H+[endoplasmic reticulum] + 4 phosphate [endoplasmic reticulum] + 4 ADP [endoplasmic reticulum] + KLMA_10353_misf [endoplasmic reticulum] | several | - | - | -
KLMA 10353 cycle accumulation sec acc kar2p complex | 40 H2O[endoplasmic reticulum] + 40 ATP [endoplasmic reticulum] + KLMA_10353_misf2 [endoplasmic reticulum] -> 40 H+[endoplasmic reticulum] + 40 phosphate [endoplasmic reticulum] + 40 ADP [endoplasmic reticulum] + KLMA_10353_misfolding_acc [endoplasmic reticulum] | several | - | - | -
KLMA_10353_COPII_TransM_ERGL1B_sec_Sec12p_Sar1p_Sec23p_Sec24p_Bet1p_Bos1p_complex Pre budding complex forming for soluble proteins | H2O[endoplasmic reticulum] + GTP [endoplasmic reticulum] + KLMA_10353 [endoplasmic reticulum] -> H+[endoplasmic reticulum] + GDP [endoplasmic reticulum] + phosphate [endoplasmic reticulum] + KLMA_10353_COP_coated [endoplasmic reticulum] | several | - | - | -
KLMA_10353_COPII_common_ERGLA_Sec12p_Sar1p_Sec23p_Sec24p_Erv29p COPII formation | KLMA_10353_COP_coated [endoplasmic reticulum] -> KLMA 10353 COP coated [cytoplasm] | several | - | - | -
KLMA_10353_COPII_common_ERGLA_Ypt1p_Uso1p_bug1p_Bet3p_Bet5p_Trs20p_Trs23p_Trs31p_Trs33p COPII fusion | H2O [cytoplasm] + GTP [cytoplasm] + KLMA 10353 COP coated [cytoplasm] -> H+ [cytoplasm] + phosphate [cytoplasm] + GDP [cytoplasm] + KLMA_10353[Golgi] [Golgi] | several | - | - | -
KLMA_10370_OG_M1_M9_ER demanosylation_s_ERAD3A_sec_Mns1p_complex | 2 H2O[endoplasmic reticulum] + KLMA_10370_OG_M1_M9_misf_G1 [endoplasmic reticulum] -> 2 D-mannose [endoplasmic reticulum] + KLMA_10370_OG_M1_M9_misf_G2 [endoplasmic reticulum] | several | - | - | -
KLMA_10370_OG_M1_M9_ERNG_FL_NG_Htm1p_Pdi1P complex ER demanosylation | 2 H2O[endoplasmic reticulum] + KLMA_10370_OG_M1_M9_misf_G2 [endoplasmic reticulum] -> 2 D-mannose [endoplasmic reticulum] + KLMA_10370_OG_M1_M9_misf_G3 [endoplasmic reticulum] | several | - | - | -
KLMA 10370 OG M1 M9 cycle accumulation sec acc kar2p complex | 110 H2O[endoplasmic reticulum] + 110 ATP [endoplasmic reticulum] + KLMA_10370_OG_M1_M9_misf2 [endoplasmic reticulum] -> 110 H+[endoplasmic reticulum] + 110 phosphate [endoplasmic reticulum] + 110 ADP [endoplasmic reticulum] + KLMA_10370_OG_M1_M9_misfolding_acc [endoplasmic reticulum] | several | - | - | -
KLMA 10386 ERAD misfold sec Kar2p complex | 14 H2O[endoplasmic reticulum] + 14 ATP [endoplasmic reticulum] + KLMA_10386 [endoplasmic reticulum] -> 14 H+[endoplasmic reticulum] + 14 phosphate [endoplasmic reticulum] + 14 ADP [endoplasmic reticulum] + KLMA_10386_misf [endoplasmic reticulum] | several | - | - | -
KLMA 10386 cycle accumulation sec acc kar2p complex | 140 H2O[endoplasmic reticulum] + 140 ATP [endoplasmic reticulum] + KLMA_10386_misf2 [endoplasmic reticulum] -> 140 H+[endoplasmic reticulum] + 140 phosphate [endoplasmic reticulum] + 140 ADP [endoplasmic reticulum] + KLMA_10386_misfolding_acc [endoplasmic reticulum] | several | - | - | -
KLMA_10386_COPII_TransM_ERGL1B_sec_Sec12p_Sar1p_Sec23p_Sec24p_Bet1p_Bos1p_complex Pre budding complex forming for soluble proteins | H2O[endoplasmic reticulum] + GTP [endoplasmic reticulum] + KLMA_10386 [endoplasmic reticulum] -> H+[endoplasmic reticulum] + GDP [endoplasmic reticulum] + phosphate [endoplasmic reticulum] + KLMA_10386_COP_coated [endoplasmic reticulum] | several | - | - | -
KLMA_10386_COPII_common_ERGLA_Sec12p_Sar1p_Sec23p_Sec24p_Erv29p COPII formation | KLMA_10386_COP_coated [endoplasmic reticulum] -> KLMA 10386 COP coated [cytoplasm] | several | - | - | -
KLMA_10386_COPII_common_ERGLA_Ypt1p_Uso1p_bug1p_Bet3p_Bet5p_Trs20p_Trs23p_Trs31p_Trs33p COPII fusion | H2O [cytoplasm] + GTP [cytoplasm] + KLMA 10386 COP coated [cytoplasm] -> H+ [cytoplasm] + phosphate [cytoplasm] + GDP [cytoplasm] + KLMA_10386[Golgi] [Golgi] | several | - | - | -
KLMA 10394 ERAD misfold sec Kar2p complex | 15 H2O[endoplasmic reticulum] + 15 ATP [endoplasmic reticulum] + KLMA_10394 [endoplasmic reticulum] -> 15 H+[endoplasmic reticulum] + 15 phosphate [endoplasmic reticulum] + 15 ADP [endoplasmic reticulum] + KLMA_10394_misf [endoplasmic reticulum] | several | - | - | -
KLMA 10394 cycle accumulation sec acc kar2p complex | 150 H2O[endoplasmic reticulum] + 150 ATP [endoplasmic reticulum] + KLMA_10394_misf2 [endoplasmic reticulum] -> 150 H+[endoplasmic reticulum] + 150 phosphate [endoplasmic reticulum] + 150 ADP [endoplasmic reticulum] + KLMA_10394_misfolding_acc [endoplasmic reticulum] | several | - | - | -
KLMA_10394_COPII_TransM_ERGL1B_sec_Sec12p_Sar1p_Sec23p_Sec24p_Bet1p_Bos1p_complex Pre budding complex forming for soluble proteins | H2O[endoplasmic reticulum] + GTP [endoplasmic reticulum] + KLMA_10394 [endoplasmic reticulum] -> H+[endoplasmic reticulum] + GDP [endoplasmic reticulum] + phosphate [endoplasmic reticulum] + KLMA_10394_COP_coated [endoplasmic reticulum] | several | - | - | -
KLMA_10394_COPII_common_ERGLA_Sec12p_Sar1p_Sec23p_Sec24p_Erv29p COPII formation | KLMA_10394_COP_coated [endoplasmic reticulum] -> KLMA 10394 COP coated [cytoplasm] | several | - | - | -
KLMA_10394_COPII_common_ERGLA_Ypt1p_Uso1p_bug1p_Bet3p_Bet5p_Trs20p_Trs23p_Trs31p_Trs33p COPII fusion | H2O [cytoplasm] + GTP [cytoplasm] + KLMA 10394 COP coated [cytoplasm] -> H+ [cytoplasm] + phosphate [cytoplasm] + GDP [cytoplasm] + KLMA_10394[Golgi] [Golgi] | several | - | - | -
KLMA 10402 ERAD misfold sec Kar2p complex | 19 H2O[endoplasmic reticulum] + 19 ATP [endoplasmic reticulum] + KLMA_10402 [endoplasmic reticulum] -> 19 H+[endoplasmic reticulum] + 19 phosphate [endoplasmic reticulum] + 19 ADP [endoplasmic reticulum] + KLMA_10402_misf [endoplasmic reticulum] | several | - | - | -
KLMA 10402 cycle accumulation sec acc kar2p complex | 190 H2O[endoplasmic reticulum] + 190 ATP [endoplasmic reticulum] + KLMA_10402_misf2 [endoplasmic reticulum] -> 190 H+[endoplasmic reticulum] + 190 phosphate [endoplasmic reticulum] + 190 ADP [endoplasmic reticulum] + KLMA_10402_misfolding_acc [endoplasmic reticulum] | several | - | - | -
KLMA_10402_COPII_TransM_ERGL1B_sec_Sec12p_Sar1p_Sec23p_Sec24p_Bet1p_Bos1p_complex Pre budding complex forming for soluble proteins | H2O[endoplasmic reticulum] + GTP [endoplasmic reticulum] + KLMA_10402 [endoplasmic reticulum] -> H+[endoplasmic reticulum] + GDP [endoplasmic reticulum] + phosphate [endoplasmic reticulum] + KLMA_10402_COP_coated [endoplasmic reticulum] | several | - | - | -
KLMA_10402_COPII_common_ERGLA_Sec12p_Sar1p_Sec23p_Sec24p_Erv29p COPII formation | KLMA_10402_COP_coated [endoplasmic reticulum] -> KLMA 10402 COP coated [cytoplasm] | several | - | - | -
KLMA_10402_COPII_common_ERGLA_Ypt1p_Uso1p_bug1p_Bet3p_Bet5p_Trs20p_Trs23p_Trs31p_Trs33p COPII fusion | H2O [cytoplasm] + GTP [cytoplasm] + KLMA 10402 COP coated [cytoplasm] -> H+ [cytoplasm] + phosphate [cytoplasm] + GDP [cytoplasm] + KLMA_10402[Golgi] [Golgi] | several | - | - | -
KLMA 10475 ERAD misfold sec Kar2p complex | 13 H2O[endoplasmic reticulum] + 13 ATP [endoplasmic reticulum] + KLMA_10475 [endoplasmic reticulum] -> 13 H+[endoplasmic reticulum] + 13 phosphate [endoplasmic reticulum] + 13 ADP [endoplasmic reticulum] + KLMA_10475_misf [endoplasmic reticulum] | several | - | - | -
KLMA 10475 cycle accumulation sec acc kar2p complex | 130 H2O[endoplasmic reticulum] + 130 ATP [endoplasmic reticulum] + KLMA_10475_misf2 [endoplasmic reticulum] -> 130 H+[endoplasmic reticulum] + 130 phosphate [endoplasmic reticulum] + 130 ADP [endoplasmic reticulum] + KLMA_10475_misfolding_acc [endoplasmic reticulum] | several | - | - | -
KLMA_10475_COPII_TransM_ERGL1B_sec_Sec12p_Sar1p_Sec23p_Sec24p_Bet1p_Bos1p_complex Pre budding complex forming for soluble proteins | H2O[endoplasmic reticulum] + GTP [endoplasmic reticulum] + KLMA_10475 [endoplasmic reticulum] -> H+[endoplasmic reticulum] + GDP [endoplasmic reticulum] + phosphate [endoplasmic reticulum] + KLMA_10475_COP_coated [endoplasmic reticulum] | several | - | - | -
KLMA_10475_COPII_common_ERGLA_Sec12p_Sar1p_Sec23p_Sec24p_Erv29p COPII formation | KLMA_10475_COP_coated [endoplasmic reticulum] -> KLMA 10475 COP coated [cytoplasm] | several | - | - | -
KLMA_10475_COPII_common_ERGLA_Ypt1p_Uso1p_bug1p_Bet3p_Bet5p_Trs20p_Trs23p_Trs31p_Trs33p COPII fusion | H2O [cytoplasm] + GTP [cytoplasm] + KLMA 10475 COP coated [cytoplasm] -> H+ [cytoplasm] + phosphate [cytoplasm] + GDP [cytoplasm] + KLMA_10475[Golgi] [Golgi] | several | - | - | -
KLMA_10498_M9_ER demanosylation_s_ERAD3A_sec_Mns1p_complex | 3 H2O[endoplasmic reticulum] + KLMA_10498_M9_misf_G1 [endoplasmic reticulum] -> 3 D-mannose [endoplasmic reticulum] + KLMA_10498_M9_misf_G2 [endoplasmic reticulum] | several | - | - | -
KLMA_10498_M9_ERNG_FL_NG_Htm1p_Pdi1P complex ER demanosylation | 3 H2O[endoplasmic reticulum] + KLMA_10498_M9_misf_G2 [endoplasmic reticulum] -> 3 D-mannose [endoplasmic reticulum] + KLMA_10498_M9_misf_G3 [endoplasmic reticulum] | several | - | - | -
KLMA 10498 M9 cycle accumulation sec acc kar2p complex | 140 H2O[endoplasmic reticulum] + 140 ATP [endoplasmic reticulum] + KLMA_10498_M9_misf2 [endoplasmic reticulum] -> 140 H+[endoplasmic reticulum] + 140 phosphate [endoplasmic reticulum] + 140 ADP [endoplasmic reticulum] + KLMA_10498_M9_misfolding_acc [endoplasmic reticulum] | several | - | - | -
KLMA 10506 ERAD misfold sec Kar2p complex | 18 H2O[endoplasmic reticulum] + 18 ATP [endoplasmic reticulum] + KLMA_10506 [endoplasmic reticulum] -> 18 H+[endoplasmic reticulum] + 18 phosphate [endoplasmic reticulum] + 18 ADP [endoplasmic reticulum] + KLMA_10506_misf [endoplasmic reticulum] | several | - | - | -
KLMA 10506 cycle accumulation sec acc kar2p complex | 180 H2O[endoplasmic reticulum] + 180 ATP [endoplasmic reticulum] + KLMA_10506_misf2 [endoplasmic reticulum] -> 180 H+[endoplasmic reticulum] + 180 phosphate [endoplasmic reticulum] + 180 ADP [endoplasmic reticulum] + KLMA_10506_misfolding_acc [endoplasmic reticulum] | several | - | - | -
KLMA_10506_COPII_TransM_ERGL1B_sec_Sec12p_Sar1p_Sec23p_Sec24p_Bet1p_Bos1p_complex Pre budding complex forming for soluble proteins | H2O[endoplasmic reticulum] + GTP [endoplasmic reticulum] + KLMA_10506 [endoplasmic reticulum] -> H+[endoplasmic reticulum] + GDP [endoplasmic reticulum] + phosphate [endoplasmic reticulum] + KLMA_10506_COP_coated [endoplasmic reticulum] | several | - | - | -
KLMA_10506_COPII_common_ERGLA_Sec12p_Sar1p_Sec23p_Sec24p_Erv29p COPII formation | KLMA_10506_COP_coated [endoplasmic reticulum] -> KLMA 10506 COP coated [cytoplasm] | several | - | - | -
KLMA_10506_COPII_common_ERGLA_Ypt1p_Uso1p_bug1p_Bet3p_Bet5p_Trs20p_Trs23p_Trs31p_Trs33p COPII fusion | H2O [cytoplasm] + GTP [cytoplasm] + KLMA 10506 COP coated [cytoplasm] -> H+ [cytoplasm] + phosphate [cytoplasm] + GDP [cytoplasm] + KLMA_10506[Golgi] [Golgi] | several | - | - | -
KLMA_10508_M9_ER demanosylation_s_ERAD3A_sec_Mns1p_complex | H2O[endoplasmic reticulum] + KLMA_10508_M9_misf_G1 [endoplasmic reticulum] -> D-mannose [endoplasmic reticulum] + KLMA_10508_M9_misf_G2 [endoplasmic reticulum] | several | - | - | -
KLMA_10508_M9_ERNG_FL_NG_Htm1p_Pdi1P complex ER demanosylation | H2O[endoplasmic reticulum] + KLMA_10508_M9_misf_G2 [endoplasmic reticulum] -> D-mannose [endoplasmic reticulum] + KLMA_10508_M9_misf_G3 [endoplasmic reticulum] | several | - | - | -
KLMA 10508 M9 cycle accumulation sec acc kar2p complex | 150 H2O[endoplasmic reticulum] + 150 ATP [endoplasmic reticulum] + KLMA_10508_M9_misf2 [endoplasmic reticulum] -> 150 H+[endoplasmic reticulum] + 150 phosphate [endoplasmic reticulum] + 150 ADP [endoplasmic reticulum] + KLMA_10508_M9_misfolding_acc [endoplasmic reticulum] | several | - | - | -
KLMA_10516_M9_ER demanosylation_s_ERAD3A_sec_Mns1p_complex | H2O[endoplasmic reticulum] + KLMA_10516_M9_misf_G1 [endoplasmic reticulum] -> D-mannose [endoplasmic reticulum] + KLMA_10516_M9_misf_G2 [endoplasmic reticulum] | several | - | - | -
KLMA_10516_M9_ERNG_FL_NG_Htm1p_Pdi1P complex ER demanosylation | H2O[endoplasmic reticulum] + KLMA_10516_M9_misf_G2 [endoplasmic reticulum] -> D-mannose [endoplasmic reticulum] + KLMA_10516_M9_misf_G3 [endoplasmic reticulum] | several | - | - | -
KLMA 10516 M9 cycle accumulation sec acc kar2p complex | 100 H2O[endoplasmic reticulum] + 100 ATP [endoplasmic reticulum] + KLMA_10516_M9_misf2 [endoplasmic reticulum] -> 100 H+[endoplasmic reticulum] + 100 phosphate [endoplasmic reticulum] + 100 ADP [endoplasmic reticulum] + KLMA_10516_M9_misfolding_acc [endoplasmic reticulum] | several | - | - | -
KLMA_10518_OG_M1_M9_ER demanosylation_s_ERAD3A_sec_Mns1p_complex | 12 H2O[endoplasmic reticulum] + KLMA_10518_OG_M1_M9_misf_G1 [endoplasmic reticulum] -> 12 D-mannose [endoplasmic reticulum] + KLMA_10518_OG_M1_M9_misf_G2 [endoplasmic reticulum] | several | - | - | -
KLMA_10518_OG_M1_M9_ERNG_FL_NG_Htm1p_Pdi1P complex ER demanosylation | 12 H2O[endoplasmic reticulum] + KLMA_10518_OG_M1_M9_misf_G2 [endoplasmic reticulum] -> 12 D-mannose [endoplasmic reticulum] + KLMA_10518_OG_M1_M9_misf_G3 [endoplasmic reticulum] | several | - | - | -
KLMA_20085_GPI_GPI transfer using sugar and lipid dispatched from misfolded GPI protein_GPIR_complex | 6-O-2-O-alpha-D-mannosyl-(1-2)-{alpha-D-mannosyl-2-O-((2-aminoethyl)phosphoryl)-(1-2)-alpha-D-mannosyl-(1-6)-2-O-((2-aminoethyl)phosphoryl)-alpha-D-mannosyl-(1-4)-alpha-D-glucosaminyl}-O-inositol-P-ceramide C (C26) [endoplasmic reticulum] + KLMA_20085 [endoplasmic reticulum] -> H2O[endoplasmic reticulum] + KLMA_20085_GPI_G6 [endoplasmic reticulum] | several | - | - | -
KLMA 10518 OG M1 M9 cycle accumulation sec acc kar2p complex | 140 H2O[endoplasmic reticulum] + 140 ATP [endoplasmic reticulum] + KLMA_10518_OG_M1_M9_misf2 [endoplasmic reticulum] -> 140 H+[endoplasmic reticulum] + 140 phosphate [endoplasmic reticulum] + 140 ADP [endoplasmic reticulum] + KLMA_10518_OG_M1_M9_misfolding_acc [endoplasmic reticulum] | several | - | - | -
KLMA 10519 ERAD misfold sec Kar2p complex | 15 H2O[endoplasmic reticulum] + 15 ATP [endoplasmic reticulum] + KLMA_10519 [endoplasmic reticulum] -> 15 H+[endoplasmic reticulum] + 15 phosphate [endoplasmic reticulum] + 15 ADP [endoplasmic reticulum] + KLMA_10519_misf [endoplasmic reticulum] | several | - | - | -
KLMA 10519 cycle accumulation sec acc kar2p complex | 150 H2O[endoplasmic reticulum] + 150 ATP [endoplasmic reticulum] + KLMA_10519_misf2 [endoplasmic reticulum] -> 150 H+[endoplasmic reticulum] + 150 phosphate [endoplasmic reticulum] + 150 ADP [endoplasmic reticulum] + KLMA_10519_misfolding_acc [endoplasmic reticulum] | several | - | - | -
KLMA_10519_COPII_TransM_ERGL1B_sec_Sec12p_Sar1p_Sec23p_Sec24p_Bet1p_Bos1p_complex Pre budding complex forming for soluble proteins | H2O[endoplasmic reticulum] + GTP [endoplasmic reticulum] + KLMA_10519 [endoplasmic reticulum] -> H+[endoplasmic reticulum] + GDP [endoplasmic reticulum] + phosphate [endoplasmic reticulum] + KLMA_10519_COP_coated [endoplasmic reticulum] | several | - | - | -
KLMA_10519_COPII_common_ERGLA_Sec12p_Sar1p_Sec23p_Sec24p_Erv29p COPII formation | KLMA_10519_COP_coated [endoplasmic reticulum] -> KLMA 10519 COP coated [cytoplasm] | several | - | - | -
KLMA_10519_COPII_common_ERGLA_Ypt1p_Uso1p_bug1p_Bet3p_Bet5p_Trs20p_Trs23p_Trs31p_Trs33p COPII fusion | H2O [cytoplasm] + GTP [cytoplasm] + KLMA 10519 COP coated [cytoplasm] -> H+ [cytoplasm] + phosphate [cytoplasm] + GDP [cytoplasm] + KLMA_10519[Golgi] [Golgi] | several | - | - | -
KLMA_10527_OG_M1_M9_ER demanosylation_s_ERAD3A_sec_Mns1p_complex | H2O[endoplasmic reticulum] + KLMA_10527_OG_M1_M9_misf_G1 [endoplasmic reticulum] -> D-mannose [endoplasmic reticulum] + KLMA_10527_OG_M1_M9_misf_G2 [endoplasmic reticulum] | several | - | - | -
KLMA_10527_OG_M1_M9_ERNG_FL_NG_Htm1p_Pdi1P complex ER demanosylation | H2O[endoplasmic reticulum] + KLMA_10527_OG_M1_M9_misf_G2 [endoplasmic reticulum] -> D-mannose [endoplasmic reticulum] + KLMA_10527_OG_M1_M9_misf_G3 [endoplasmic reticulum] | several | - | - | -
KLMA 10527 OG M1 M9 cycle accumulation sec acc kar2p complex | 90 H2O[endoplasmic reticulum] + 90 ATP [endoplasmic reticulum] + KLMA_10527_OG_M1_M9_misf2 [endoplasmic reticulum] -> 90 H+[endoplasmic reticulum] + 90 phosphate [endoplasmic reticulum] + 90 ADP [endoplasmic reticulum] + KLMA_10527_OG_M1_M9_misfolding_acc [endoplasmic reticulum] | several | - | - | -
KLMA 10532 ERAD misfold sec Kar2p complex | 15 H2O[endoplasmic reticulum] + 15 ATP [endoplasmic reticulum] + KLMA_10532 [endoplasmic reticulum] -> 15 H+[endoplasmic reticulum] + 15 phosphate [endoplasmic reticulum] + 15 ADP [endoplasmic reticulum] + KLMA_10532_misf [endoplasmic reticulum] | several | - | - | -
KLMA 10532 cycle accumulation sec acc kar2p complex | 150 H2O[endoplasmic reticulum] + 150 ATP [endoplasmic reticulum] + KLMA_10532_misf2 [endoplasmic reticulum] -> 150 H+[endoplasmic reticulum] + 150 phosphate [endoplasmic reticulum] + 150 ADP [endoplasmic reticulum] + KLMA_10532_misfolding_acc [endoplasmic reticulum] | several | - | - | -
KLMA_10532_COPII_TransM_ERGL1B_sec_Sec12p_Sar1p_Sec23p_Sec24p_Bet1p_Bos1p_complex Pre budding complex forming for soluble proteins | H2O[endoplasmic reticulum] + GTP [endoplasmic reticulum] + KLMA_10532 [endoplasmic reticulum] -> H+[endoplasmic reticulum] + GDP [endoplasmic reticulum] + phosphate [endoplasmic reticulum] + KLMA_10532_COP_coated [endoplasmic reticulum] | several | - | - | -
KLMA_10532_COPII_common_ERGLA_Sec12p_Sar1p_Sec23p_Sec24p_Erv29p COPII formation | KLMA_10532_COP_coated [endoplasmic reticulum] -> KLMA 10532 COP coated [cytoplasm] | several | - | - | -
KLMA_10532_COPII_common_ERGLA_Ypt1p_Uso1p_bug1p_Bet3p_Bet5p_Trs20p_Trs23p_Trs31p_Trs33p COPII fusion | H2O [cytoplasm] + GTP [cytoplasm] + KLMA 10532 COP coated [cytoplasm] -> H+ [cytoplasm] + phosphate [cytoplasm] + GDP [cytoplasm] + KLMA_10532[Golgi] [Golgi] | several | - | - | -
KLMA_10545_M9_ER demanosylation_s_ERAD3A_sec_Mns1p_complex | H2O[endoplasmic reticulum] + KLMA_10545_M9_misf_G1 [endoplasmic reticulum] -> D-mannose [endoplasmic reticulum] + KLMA_10545_M9_misf_G2 [endoplasmic reticulum] | several | - | - | -
KLMA_10545_M9_ERNG_FL_NG_Htm1p_Pdi1P complex ER demanosylation | H2O[endoplasmic reticulum] + KLMA_10545_M9_misf_G2 [endoplasmic reticulum] -> D-mannose [endoplasmic reticulum] + KLMA_10545_M9_misf_G3 [endoplasmic reticulum] | several | - | - | -
KLMA 10545 M9 cycle accumulation sec acc kar2p complex | 140 H2O[endoplasmic reticulum] + 140 ATP [endoplasmic reticulum] + KLMA_10545_M9_misf2 [endoplasmic reticulum] -> 140 H+[endoplasmic reticulum] + 140 phosphate [endoplasmic reticulum] + 140 ADP [endoplasmic reticulum] + KLMA_10545_M9_misfolding_acc [endoplasmic reticulum] | several | - | - | -
KLMA_10546_M9_ER demanosylation_s_ERAD3A_sec_Mns1p_complex | 2 H2O[endoplasmic reticulum] + KLMA_10546_M9_misf_G1 [endoplasmic reticulum] -> 2 D-mannose [endoplasmic reticulum] + KLMA_10546_M9_misf_G2 [endoplasmic reticulum] | several | - | - | -
KLMA_10546_M9_ERNG_FL_NG_Htm1p_Pdi1P complex ER demanosylation | 2 H2O[endoplasmic reticulum] + KLMA_10546_M9_misf_G2 [endoplasmic reticulum] -> 2 D-mannose [endoplasmic reticulum] + KLMA_10546_M9_misf_G3 [endoplasmic reticulum] | several | - | - | -
KLMA 10546 M9 cycle accumulation sec acc kar2p complex | 140 H2O[endoplasmic reticulum] + 140 ATP [endoplasmic reticulum] + KLMA_10546_M9_misf2 [endoplasmic reticulum] -> 140 H+[endoplasmic reticulum] + 140 phosphate [endoplasmic reticulum] + 140 ADP [endoplasmic reticulum] + KLMA_10546_M9_misfolding_acc [endoplasmic reticulum] | several | - | - | -
KLMA_10547_OG_M1_M9_ER demanosylation_s_ERAD3A_sec_Mns1p_complex | H2O[endoplasmic reticulum] + KLMA_10547_OG_M1_M9_misf_G1 [endoplasmic reticulum] -> D-mannose [endoplasmic reticulum] + KLMA_10547_OG_M1_M9_misf_G2 [endoplasmic reticulum] | several | - | - | -
KLMA_10547_OG_M1_M9_ERNG_FL_NG_Htm1p_Pdi1P complex ER demanosylation | H2O[endoplasmic reticulum] + KLMA_10547_OG_M1_M9_misf_G2 [endoplasmic reticulum] -> D-mannose [endoplasmic reticulum] + KLMA_10547_OG_M1_M9_misf_G3 [endoplasmic reticulum] | several | - | - | -
KLMA 10547 OG M1 M9 cycle accumulation sec acc kar2p complex | 140 H2O[endoplasmic reticulum] + 140 ATP [endoplasmic reticulum] + KLMA_10547_OG_M1_M9_misf2 [endoplasmic reticulum] -> 140 H+[endoplasmic reticulum] + 140 phosphate [endoplasmic reticulum] + 140 ADP [endoplasmic reticulum] + KLMA_10547_OG_M1_M9_misfolding_acc [endoplasmic reticulum] | several | - | - | -
KLMA_10559_OG_M1_M9_ER demanosylation_s_ERAD3A_sec_Mns1p_complex | 5 H2O[endoplasmic reticulum] + KLMA_10559_OG_M1_M9_misf_G1 [endoplasmic reticulum] -> 5 D-mannose [endoplasmic reticulum] + KLMA_10559_OG_M1_M9_misf_G2 [endoplasmic reticulum] | several | - | - | -
KLMA_10559_OG_M1_M9_ERNG_FL_NG_Htm1p_Pdi1P complex ER demanosylation | 5 H2O[endoplasmic reticulum] + KLMA_10559_OG_M1_M9_misf_G2 [endoplasmic reticulum] -> 5 D-mannose [endoplasmic reticulum] + KLMA_10559_OG_M1_M9_misf_G3 [endoplasmic reticulum] | several | - | - | -
KLMA 10559 OG M1 M9 cycle accumulation sec acc kar2p complex | 160 H2O[endoplasmic reticulum] + 160 ATP [endoplasmic reticulum] + KLMA_10559_OG_M1_M9_misf2 [endoplasmic reticulum] -> 160 H+[endoplasmic reticulum] + 160 phosphate [endoplasmic reticulum] + 160 ADP [endoplasmic reticulum] + KLMA_10559_OG_M1_M9_misfolding_acc [endoplasmic reticulum] | several | - | - | -
KLMA 10598 ERAD misfold sec Kar2p complex | 6 H2O[endoplasmic reticulum] + 6 ATP [endoplasmic reticulum] + KLMA_10598 [endoplasmic reticulum] -> 6 H+[endoplasmic reticulum] + 6 phosphate [endoplasmic reticulum] + 6 ADP [endoplasmic reticulum] + KLMA_10598_misf [endoplasmic reticulum] | several | - | - | -
KLMA 10598 cycle accumulation sec acc kar2p complex | 60 H2O[endoplasmic reticulum] + 60 ATP [endoplasmic reticulum] + KLMA_10598_misf2 [endoplasmic reticulum] -> 60 H+[endoplasmic reticulum] + 60 phosphate [endoplasmic reticulum] + 60 ADP [endoplasmic reticulum] + KLMA_10598_misfolding_acc [endoplasmic reticulum] | several | - | - | -
KLMA_10598_COPII_TransM_ERGL1B_sec_Sec12p_Sar1p_Sec23p_Sec24p_Bet1p_Bos1p_complex Pre budding complex forming for soluble proteins | H2O[endoplasmic reticulum] + GTP [endoplasmic reticulum] + KLMA_10598 [endoplasmic reticulum] -> H+[endoplasmic reticulum] + GDP [endoplasmic reticulum] + phosphate [endoplasmic reticulum] + KLMA_10598_COP_coated [endoplasmic reticulum] | several | - | - | -
KLMA_10598_COPII_common_ERGLA_Sec12p_Sar1p_Sec23p_Sec24p_Erv29p COPII formation | KLMA_10598_COP_coated [endoplasmic reticulum] -> KLMA 10598 COP coated [cytoplasm] | several | - | - | -
KLMA_10598_COPII_common_ERGLA_Ypt1p_Uso1p_bug1p_Bet3p_Bet5p_Trs20p_Trs23p_Trs31p_Trs33p COPII fusion | H2O [cytoplasm] + GTP [cytoplasm] + KLMA 10598 COP coated [cytoplasm] -> H+ [cytoplasm] + phosphate [cytoplasm] + GDP [cytoplasm] + KLMA_10598[Golgi] [Golgi] | several | - | - | -
KLMA_10599_OG_M1_M9_ER demanosylation_s_ERAD3A_sec_Mns1p_complex | 3 H2O[endoplasmic reticulum] + KLMA_10599_OG_M1_M9_misf_G1 [endoplasmic reticulum] -> 3 D-mannose [endoplasmic reticulum] + KLMA_10599_OG_M1_M9_misf_G2 [endoplasmic reticulum] | several | - | - | -
KLMA_10599_OG_M1_M9_ERNG_FL_NG_Htm1p_Pdi1P complex ER demanosylation | 3 H2O[endoplasmic reticulum] + KLMA_10599_OG_M1_M9_misf_G2 [endoplasmic reticulum] -> 3 D-mannose [endoplasmic reticulum] + KLMA_10599_OG_M1_M9_misf_G3 [endoplasmic reticulum] | several | - | - | -
KLMA 10599 OG M1 M9 cycle accumulation sec acc kar2p complex | 140 H2O[endoplasmic reticulum] + 140 ATP [endoplasmic reticulum] + KLMA_10599_OG_M1_M9_misf2 [endoplasmic reticulum] -> 140 H+[endoplasmic reticulum] + 140 phosphate [endoplasmic reticulum] + 140 ADP [endoplasmic reticulum] + KLMA_10599_OG_M1_M9_misfolding_acc [endoplasmic reticulum] | several | - | - | -
KLMA_10635_M9_ER demanosylation_s_ERAD3A_sec_Mns1p_complex | 3 H2O[endoplasmic reticulum] + KLMA_10635_M9_misf_G1 [endoplasmic reticulum] -> 3 D-mannose [endoplasmic reticulum] + KLMA_10635_M9_misf_G2 [endoplasmic reticulum] | several | - | - | -
KLMA_10635_M9_ERNG_FL_NG_Htm1p_Pdi1P complex ER demanosylation | 3 H2O[endoplasmic reticulum] + KLMA_10635_M9_misf_G2 [endoplasmic reticulum] -> 3 D-mannose [endoplasmic reticulum] + KLMA_10635_M9_misf_G3 [endoplasmic reticulum] | several | - | - | -
KLMA 10635 M9 cycle accumulation sec acc kar2p complex | 140 H2O[endoplasmic reticulum] + 140 ATP [endoplasmic reticulum] + KLMA_10635_M9_misf2 [endoplasmic reticulum] -> 140 H+[endoplasmic reticulum] + 140 phosphate [endoplasmic reticulum] + 140 ADP [endoplasmic reticulum] + KLMA_10635_M9_misfolding_acc [endoplasmic reticulum] | several | - | - | -
KLMA_10649_M9_ER demanosylation_s_ERAD3A_sec_Mns1p_complex | 6 H2O[endoplasmic reticulum] + KLMA_10649_M9_misf_G1 [endoplasmic reticulum] -> 6 D-mannose [endoplasmic reticulum] + KLMA_10649_M9_misf_G2 [endoplasmic reticulum] | several | - | - | -
KLMA_10649_M9_ERNG_FL_NG_Htm1p_Pdi1P complex ER demanosylation | 6 H2O[endoplasmic reticulum] + KLMA_10649_M9_misf_G2 [endoplasmic reticulum] -> 6 D-mannose [endoplasmic reticulum] + KLMA_10649_M9_misf_G3 [endoplasmic reticulum] | several | - | - | -
KLMA 10649 M9 cycle accumulation sec acc kar2p complex | 140 H2O[endoplasmic reticulum] + 140 ATP [endoplasmic reticulum] + KLMA_10649_M9_misf2 [endoplasmic reticulum] -> 140 H+[endoplasmic reticulum] + 140 phosphate [endoplasmic reticulum] + 140 ADP [endoplasmic reticulum] + KLMA_10649_M9_misfolding_acc [endoplasmic reticulum] | several | - | - | -
KLMA 10653 ERAD misfold sec Kar2p complex | 37 H2O[endoplasmic reticulum] + 37 ATP [endoplasmic reticulum] + KLMA_10653 [endoplasmic reticulum] -> 37 H+[endoplasmic reticulum] + 37 phosphate [endoplasmic reticulum] + 37 ADP [endoplasmic reticulum] + KLMA_10653_misf [endoplasmic reticulum] | several | - | - | -
KLMA 10653 cycle accumulation sec acc kar2p complex | 370 H2O[endoplasmic reticulum] + 370 ATP [endoplasmic reticulum] + KLMA_10653_misf2 [endoplasmic reticulum] -> 370 H+[endoplasmic reticulum] + 370 phosphate [endoplasmic reticulum] + 370 ADP [endoplasmic reticulum] + KLMA_10653_misfolding_acc [endoplasmic reticulum] | several | - | - | -
KLMA_10653_COPII_TransM_ERGL1B_sec_Sec12p_Sar1p_Sec23p_Sec24p_Bet1p_Bos1p_complex Pre budding complex forming for soluble proteins | H2O[endoplasmic reticulum] + GTP [endoplasmic reticulum] + KLMA_10653 [endoplasmic reticulum] -> H+[endoplasmic reticulum] + GDP [endoplasmic reticulum] + phosphate [endoplasmic reticulum] + KLMA_10653_COP_coated [endoplasmic reticulum] | several | - | - | -
KLMA_10653_COPII_common_ERGLA_Sec12p_Sar1p_Sec23p_Sec24p_Erv29p COPII formation | KLMA_10653_COP_coated [endoplasmic reticulum] -> KLMA 10653 COP coated [cytoplasm] | several | - | - | -
KLMA_10653_COPII_common_ERGLA_Ypt1p_Uso1p_bug1p_Bet3p_Bet5p_Trs20p_Trs23p_Trs31p_Trs33p COPII fusion | H2O [cytoplasm] + GTP [cytoplasm] + KLMA 10653 COP coated [cytoplasm] -> H+ [cytoplasm] + phosphate [cytoplasm] + GDP [cytoplasm] + KLMA_10653[Golgi] [Golgi] | several | - | - | -
KLMA 10654 ERAD misfold sec Kar2p complex | 16 H2O[endoplasmic reticulum] + 16 ATP [endoplasmic reticulum] + KLMA_10654 [endoplasmic reticulum] -> 16 H+[endoplasmic reticulum] + 16 phosphate [endoplasmic reticulum] + 16 ADP [endoplasmic reticulum] + KLMA_10654_misf [endoplasmic reticulum] | several | - | - | -
KLMA 10654 cycle accumulation sec acc kar2p complex | 160 H2O[endoplasmic reticulum] + 160 ATP [endoplasmic reticulum] + KLMA_10654_misf2 [endoplasmic reticulum] -> 160 H+[endoplasmic reticulum] + 160 phosphate [endoplasmic reticulum] + 160 ADP [endoplasmic reticulum] + KLMA_10654_misfolding_acc [endoplasmic reticulum] | several | - | - | -
KLMA_10654_COPII_TransM_ERGL1B_sec_Sec12p_Sar1p_Sec23p_Sec24p_Bet1p_Bos1p_complex Pre budding complex forming for soluble proteins | H2O[endoplasmic reticulum] + GTP [endoplasmic reticulum] + KLMA_10654 [endoplasmic reticulum] -> H+[endoplasmic reticulum] + GDP [endoplasmic reticulum] + phosphate [endoplasmic reticulum] + KLMA_10654_COP_coated [endoplasmic reticulum] | several | - | - | -
KLMA_10654_COPII_common_ERGLA_Sec12p_Sar1p_Sec23p_Sec24p_Erv29p COPII formation | KLMA_10654_COP_coated [endoplasmic reticulum] -> KLMA 10654 COP coated [cytoplasm] | several | - | - | -
KLMA_10654_COPII_common_ERGLA_Ypt1p_Uso1p_bug1p_Bet3p_Bet5p_Trs20p_Trs23p_Trs31p_Trs33p COPII fusion | H2O [cytoplasm] + GTP [cytoplasm] + KLMA 10654 COP coated [cytoplasm] -> H+ [cytoplasm] + phosphate [cytoplasm] + GDP [cytoplasm] + KLMA_10654[Golgi] [Golgi] | several | - | - | -
KLMA 10655 ERAD misfold sec Kar2p complex | 39 H2O[endoplasmic reticulum] + 39 ATP [endoplasmic reticulum] + KLMA_10655 [endoplasmic reticulum] -> 39 H+[endoplasmic reticulum] + 39 phosphate [endoplasmic reticulum] + 39 ADP [endoplasmic reticulum] + KLMA_10655_misf [endoplasmic reticulum] | several | - | - | -
KLMA 10655 cycle accumulation sec acc kar2p complex | 390 H2O[endoplasmic reticulum] + 390 ATP [endoplasmic reticulum] + KLMA_10655_misf2 [endoplasmic reticulum] -> 390 H+[endoplasmic reticulum] + 390 phosphate [endoplasmic reticulum] + 390 ADP [endoplasmic reticulum] + KLMA_10655_misfolding_acc [endoplasmic reticulum] | several | - | - | -
KLMA_10655_COPII_TransM_ERGL1B_sec_Sec12p_Sar1p_Sec23p_Sec24p_Bet1p_Bos1p_complex Pre budding complex forming for soluble proteins | H2O[endoplasmic reticulum] + GTP [endoplasmic reticulum] + KLMA_10655 [endoplasmic reticulum] -> H+[endoplasmic reticulum] + GDP [endoplasmic reticulum] + phosphate [endoplasmic reticulum] + KLMA_10655_COP_coated [endoplasmic reticulum] | several | - | - | -
KLMA_10655_COPII_common_ERGLA_Sec12p_Sar1p_Sec23p_Sec24p_Erv29p COPII formation | KLMA_10655_COP_coated [endoplasmic reticulum] -> KLMA 10655 COP coated [cytoplasm] | several | - | - | -
KLMA_10655_COPII_common_ERGLA_Ypt1p_Uso1p_bug1p_Bet3p_Bet5p_Trs20p_Trs23p_Trs31p_Trs33p COPII fusion | H2O [cytoplasm] + GTP [cytoplasm] + KLMA 10655 COP coated [cytoplasm] -> H+ [cytoplasm] + phosphate [cytoplasm] + GDP [cytoplasm] + KLMA_10655[Golgi] [Golgi] | several | - | - | -
KLMA_10656_M9_ER demanosylation_s_ERAD3A_sec_Mns1p_complex | 9 H2O[endoplasmic reticulum] + KLMA_10656_M9_misf_G1 [endoplasmic reticulum] -> 9 D-mannose [endoplasmic reticulum] + KLMA_10656_M9_misf_G2 [endoplasmic reticulum] | several | - | - | -
KLMA_10656_M9_ERNG_FL_NG_Htm1p_Pdi1P complex ER demanosylation | 9 H2O[endoplasmic reticulum] + KLMA_10656_M9_misf_G2 [endoplasmic reticulum] -> 9 D-mannose [endoplasmic reticulum] + KLMA_10656_M9_misf_G3 [endoplasmic reticulum] | several | - | - | -
KLMA 10656 M9 cycle accumulation sec acc kar2p complex | 290 H2O[endoplasmic reticulum] + 290 ATP [endoplasmic reticulum] + KLMA_10656_M9_misf2 [endoplasmic reticulum] -> 290 H+[endoplasmic reticulum] + 290 phosphate [endoplasmic reticulum] + 290 ADP [endoplasmic reticulum] + KLMA_10656_M9_misfolding_acc [endoplasmic reticulum] | several | - | - | -
KLMA_10658_OG_M1_M9_ER demanosylation_s_ERAD3A_sec_Mns1p_complex | H2O[endoplasmic reticulum] + KLMA_10658_OG_M1_M9_misf_G1 [endoplasmic reticulum] -> D-mannose [endoplasmic reticulum] + KLMA_10658_OG_M1_M9_misf_G2 [endoplasmic reticulum] | several | - | - | -
KLMA_10658_OG_M1_M9_ERNG_FL_NG_Htm1p_Pdi1P complex ER demanosylation | H2O[endoplasmic reticulum] + KLMA_10658_OG_M1_M9_misf_G2 [endoplasmic reticulum] -> D-mannose [endoplasmic reticulum] + KLMA_10658_OG_M1_M9_misf_G3 [endoplasmic reticulum] | several | - | - | -
KLMA 10658 OG M1 M9 cycle accumulation sec acc kar2p complex | 230 H2O[endoplasmic reticulum] + 230 ATP [endoplasmic reticulum] + KLMA_10658_OG_M1_M9_misf2 [endoplasmic reticulum] -> 230 H+[endoplasmic reticulum] + 230 phosphate [endoplasmic reticulum] + 230 ADP [endoplasmic reticulum] + KLMA_10658_OG_M1_M9_misfolding_acc [endoplasmic reticulum] | several | - | - | -
KLMA 10678 ERAD misfold sec Kar2p complex | 34 H2O[endoplasmic reticulum] + 34 ATP [endoplasmic reticulum] + KLMA_10678 [endoplasmic reticulum] -> 34 H+[endoplasmic reticulum] + 34 phosphate [endoplasmic reticulum] + 34 ADP [endoplasmic reticulum] + KLMA_10678_misf [endoplasmic reticulum] | several | - | - | -
KLMA_20690_GPI_GPI transfer using sugar and lipid dispatched from misfolded GPI protein_GPIR_complex | 6-O-2-O-alpha-D-mannosyl-(1-2)-{alpha-D-mannosyl-2-O-((2-aminoethyl)phosphoryl)-(1-2)-alpha-D-mannosyl-(1-6)-2-O-((2-aminoethyl)phosphoryl)-alpha-D-mannosyl-(1-4)-alpha-D-glucosaminyl}-O-inositol-P-ceramide C (C26) [endoplasmic reticulum] + KLMA_20690 [endoplasmic reticulum] -> H2O[endoplasmic reticulum] + KLMA_20690_GPI_G6 [endoplasmic reticulum] | several | - | - | -
KLMA_20690_GPI_G6_OG_EROG_Pmt2p_Pmt5p_Pmt1p_Pmt6p_Pmt4p_Pmt3p_complex ER O-glycosylation | 2 dolichyl D-mannosyl phosphate [endoplasmic reticulum] + KLMA_20690_GPI_G6 [endoplasmic reticulum] -> 2 dolichyl phosphate[endoplasmic reticulum] + KLMA_20690_GPI_G6_OG_M1 [endoplasmic reticulum] | several | - | - | -
KLMA_20690_GPI_G6_OG_M1_ERNG_NG_OSTC_complex ER N-glycosylation | 7 Glucose(3)Mannose(9)GlucoseNAc(2)-PP-dolichol [endoplasmic reticulum] + KLMA_20690_GPI_G6_OG_M1 [endoplasmic reticulum] -> 7 dolichyl phosphate[endoplasmic reticulum] + KLMA_20690_GPI_G6_OG_M1_G3M9 [endoplasmic reticulum] | several | - | - | -
KLMA_20690_GPI_G6_OG_M1_ERNG_FLI_NG_Cwh41p_complex ER Glycan trimming I | 7 H2O[endoplasmic reticulum] + KLMA_20690_GPI_G6_OG_M1_G3M9 [endoplasmic reticulum] -> 7 D-glucose[endoplasmic reticulum] + KLMA_20690_GPI_G6_OG_M1_G2M9 [endoplasmic reticulum] | several | - | - | -
KLMA_20690_GPI_G6_OG_M1_ERNG_FLII_NG_Rot2p_complex ER Glycan trimming II | 7 H2O[endoplasmic reticulum] + KLMA_20690_GPI_G6_OG_M1_G2M9 [endoplasmic reticulum] -> 7 D-glucose[endoplasmic reticulum] + KLMA_20690_GPI_G6_OG_M1_G1M9 [endoplasmic reticulum] | several | - | - | -
KLMA_20690_GPI_G6_OG_M1_ERNG_FLIII_NG_Rot2p_complex ER Glycan trimming III | 7 H2O[endoplasmic reticulum] + KLMA_20690_GPI_G6_OG_M1_G1M9 [endoplasmic reticulum] -> 7 D-glucose[endoplasmic reticulum] + KLMA_20690_GPI_G6_OG_M1_M9 [endoplasmic reticulum] | several | - | - | -
KLMA_20690_GPI_G6_OG_M1_ERNG_FLIV_NG_Mns1p_complex ER demanosylation I | 7 H2O[endoplasmic reticulum] + KLMA_20690_GPI_G6_OG_M1_M9 [endoplasmic reticulum] -> 7 D-mannose [endoplasmic reticulum] + KLMA_20690_GPI_G6_OG_M1_M8 [endoplasmic reticulum] | several | - | - | -
KLMA_20690_GPI_G6_OG_M1_M8_COPII_GPI_ERGL1C_sec_Sec12p_Sar1p_Sec23p_Sec24p_Emp24p_Erp1p_Erp2p_Erv25p_Bos1p_Bet1p_complex Pre budding complex forming for GPI-anchored proteins | H2O[endoplasmic reticulum] + GTP [endoplasmic reticulum] + KLMA_20690_GPI_G6_OG_M1_M8 [endoplasmic reticulum] -> H+[endoplasmic reticulum] + GDP [endoplasmic reticulum] + phosphate [endoplasmic reticulum] + KLMA_20690_GPI_G6_OG_M1_M8_GPI_G1_COP [endoplasmic reticulum] | several | - | - | -
KLMA_20690_GPI_G6_OG_M1_M8_COPII_GPI_ERGLB_Sec13p_Sec31p_Sec16p_Sed4p_Sec5p_Sec17p COPII formation | KLMA_20690_GPI_G6_OG_M1_M8_GPI_G1_COP [endoplasmic reticulum] -> KLMA 20690 GPI G6 OG M1 M8 GPI G2 COP [cytoplasm] | several | - | - | -
KLMA_20690_GPI_G6_OG_M1_M8_COPII_GPI_ERGLB_Ypt1p_Uso1p_bug1p_Bet3p_Bet5p_Trs20p_Trs23p_Trs31p_Trs33p COPII fusion | H2O [cytoplasm] + GTP [cytoplasm] + KLMA 20690 GPI G6 OG M1 M8 GPI G2 COP [cytoplasm] -> H+ [cytoplasm] + phosphate [cytoplasm] + GDP [cytoplasm] + KLMA 20690 GPI G6 OG M1 M8[Golgi] [Golgi] | several | - | - | -
KLMA 20690 GPI G6 OG M1 M9 ERAD misfold sec Kar2p complex | 15 H2O[endoplasmic reticulum] + 15 ATP [endoplasmic reticulum] + KLMA_20690_GPI_G6_OG_M1_M9 [endoplasmic reticulum] -> 15 H+[endoplasmic reticulum] + 15 phosphate [endoplasmic reticulum] + 15 ADP [endoplasmic reticulum] + KLMA_20690_GPI_G6_OG_M1_M9_misf [endoplasmic reticulum] | several | - | - | -
KLMA 10678 cycle accumulation sec acc kar2p complex | 340 H2O[endoplasmic reticulum] + 340 ATP [endoplasmic reticulum] + KLMA_10678_misf2 [endoplasmic reticulum] -> 340 H+[endoplasmic reticulum] + 340 phosphate [endoplasmic reticulum] + 340 ADP [endoplasmic reticulum] + KLMA_10678_misfolding_acc [endoplasmic reticulum] | several | - | - | -
KLMA_10678_COPII_TransM_ERGL1B_sec_Sec12p_Sar1p_Sec23p_Sec24p_Bet1p_Bos1p_complex Pre budding complex forming for soluble proteins | H2O[endoplasmic reticulum] + GTP [endoplasmic reticulum] + KLMA_10678 [endoplasmic reticulum] -> H+[endoplasmic reticulum] + GDP [endoplasmic reticulum] + phosphate [endoplasmic reticulum] + KLMA_10678_COP_coated [endoplasmic reticulum] | several | - | - | -
KLMA_10678_COPII_common_ERGLA_Sec12p_Sar1p_Sec23p_Sec24p_Erv29p COPII formation | KLMA_10678_COP_coated [endoplasmic reticulum] -> KLMA 10678 COP coated [cytoplasm] | several | - | - | -

Subsystem: Transport